One subsystem of KBase model GCF_000214825.1, a genome-scale metabolic model of Thiomicrospira cyclica ALM1: 6 reactions and 6 genes.
The model file names no subsystems; reactions are grouped by the subsystem or pathway that their identifiers have in BiGG, VMH, KEGG or MetaCyc, so a group may be only a fragment of its pathway.

reaction | equation | compartment | EC | gene rule | PMID
UDP-N-acetylmuramate:NADP+ oxidoreductase | NADP + UDP-MurNAc ⇌ NADPH + H+ + UDP-N-acetylglucosamine enolpyruvate | cytosol | 1.1.1.158, 1.3.1.98 | THICY_RS05705 | -
Phosphoenolpyruvate:UDP-N-acetyl-D-glucosamine 1-carboxyvinyl-transferase | UDP-N-acetylglucosamine + Phosphoenolpyruvate ⇌ Phosphate + UDP-N-acetylglucosamine enolpyruvate | cytosol | 2.5.1.7 | THICY_RS02420 | -
Acetyl-CoA:D-glucosamine-1-phosphate N-acetyltransferase | Acetyl-CoA + D-Glucosamine1-phosphate → CoA + H+ + N-Acetyl-D-glucosamine1-phosphate | cytosol | 2.3.1.157 | THICY_RS08140 | -
UTP:N-acetyl-alpha-D-glucosamine-1-phosphate uridylyltransferase | UTP + N-Acetyl-D-glucosamine1-phosphate ⇌ PPi + UDP-N-acetylglucosamine | cytosol | 2.7.7.23 | THICY_RS08140 | -
UDP-N-acetyl-D-glucosamine 4-epimerase | UDP-N-acetylglucosamine ⇌ UDP-N-acetyl-D-galactosamine | cytosol | 5.1.3.2, 5.1.3.7 | THICY_RS04665 and THICY_RS04650 | -
D-Glucosamine 1-phosphate 1,6-phosphomutase | D-Glucosamine1-phosphate ⇌ D-Glucosamine phosphate | cytosol | 5.4.2.10 | THICY_RS03240 | -

Subsystem: Amino sugar and nucleotide sugar metabolism